Cardiolipin Biosynthesis CL(i-12:0/14:0/i-22:0/i-22:0) (SMP0676152)

Organism: Rattus norvegicus
Category: Metabolite Pathway / Metabolic
Propagated by homology from SMP0231260

Summary
Cardiolipin (CL) is an important component of the inner mitochondrial membrane where it constitutes about 20% of the total lipid composition. It is essential for the optimal function of numerous enzymes that are involved in mitochondrial energy metabolism (Wikipedia). Cardiolipin biosynthesis occurs mainly in the mitochondria, but there also exists an alternative synthesis route for CDP-diacylglycerol that takes place in the endoplasmic reticulum. This second route may supplement this pathway. All membrane-localized enzymes are coloured dark green in the image. First, dihydroxyacetone phosphate (or glycerone phosphate) from glycolysis is used by the cytosolic enzyme glycerol-3-phosphate dehydrogenase [NAD(+)] to synthesize sn-glycerol 3-phosphate. Second, the mitochondrial outer membrane enzyme glycerol-3-phosphate acyltransferase esterifies an acyl-group to the sn-1 position of sn-glycerol 3-phosphate to form 1-acyl-sn-glycerol 3-phosphate (lysophosphatidic acid or LPA). Third, the enzyme 1-acyl-sn-glycerol-3-phosphate acyltransferase converts LPA into phosphatidic acid (PA or 1,2-diacyl-sn-glycerol 3-phosphate) by esterifying an acyl-group to the sn-2 position of the glycerol backbone. PA is then transferred to the inner mitochondrial membrane to continue cardiolipin synthesis. Fourth, magnesium-dependent phosphatidate cytidylyltransferase catalyzes the conversion of PA into CDP-diacylglycerol. Fifth, CDP-diacylglycerol--glycerol-3-phosphate 3-phosphatidyltransferase synthesizes phosphatidylglycerophosphate (PGP). Sixth, phosphatidylglycerophosphatase and protein-tyrosine phosphatase dephosphorylates PGP to form phosphatidylglycerol (PG). Last, cardiolipin synthase catalyzes the synthesis of cardiolipin by transferring a phosphatidyl group from a second CDP-diacylglycerol to PG. It requires a divalent metal cation cofactor.

References
PMID 15057822, PMID 22673903, PMID 15489334, PMID 15632090